1825069.0 (lanl/friendlyNets): genome-scale metabolic model of Streptococcus marmotae
File 1825069.0.xml in the GitHub repository lanl/friendlyNets.

The model has 887 reactions, 852 metabolites and 557 genes. Metabolites by compartment: cytosol 758, extracellular space 94.
The model file names no subsystems; reactions are grouped by the subsystem or pathway that their identifiers have in BiGG, VMH, KEGG or MetaCyc, so a group may be only a fragment of its pathway.

Subsystems (reactions, genes):
- Reactions with no subsystem: 181, 182
- Transport: 99, 90
- Exchange and demand reactions: 97, 0
- Purine metabolism: 51, 34
- Pyrimidine metabolism: 51, 32
- Fatty acid biosynthesis: 23, 8
- Glycine, serine and threonine metabolism: 19, 20
- Cysteine and methionine metabolism: 18, 14
- Glycolysis / Gluconeogenesis: 16, 26
- Phenylalanine, tyrosine and tryptophan biosynthesis: 16, 10
- Pentose and glucuronate interconversions: 14, 12
- Porphyrin and chlorophyll metabolism: 14, 2
- Galactose metabolism: 14, 19
- Amino sugar and nucleotide sugar metabolism: 13, 11
- Lysine biosynthesis: 12, 8
- Terpenoid backbone biosynthesis: 11, 8
- Pentose phosphate pathway: 11, 13
- Ubiquinone and other terpenoid-quinone biosynthesis: 11, 4
- Pantothenate and CoA biosynthesis: 10, 8
- Valine, leucine and isoleucine biosynthesis: 10, 8
- Nicotinate and nicotinamide metabolism: 10, 8
- One carbon pool by folate: 9, 7
- Fructose and mannose metabolism: 9, 8
- Alanine, aspartate and glutamate metabolism: 9, 11
- biotin biosynthesis I: 9, 3
- Peptidoglycan biosynthesis: 8, 6
- Starch and sucrose metabolism: 8, 13
- Arginine and proline metabolism: 7, 8
- Streptomycin biosynthesis: 6, 7
- Fatty acid elongation: 6, 2
- Vitamin B6 metabolism: 5, 4
- Pyruvate metabolism: 5, 5
- Biotin metabolism: 5, 1
- Glutathione metabolism: 4, 4
- Glycerophospholipid metabolism: 4, 2
- Valine, leucine and isoleucine degradation: 4, 3
- Propanoate metabolism: 4, 9
- Methane metabolism: 3, 2
- Folate biosynthesis: 3, 2
- Nitrogen metabolism: 3, 1
- D-Glutamine and D-glutamate metabolism: 3, 3
- Sulfur metabolism: 3, 1
- ubiquinol-8 biosynthesis (eukaryotic): 3, 0
- glycine biosynthesis II: 3, 0
- Glyoxylate and dicarboxylate metabolism: 2, 2
- Taurine and hypotaurine metabolism: 2, 2
- Inositol phosphate metabolism: 2, 1
- Phenylalanine metabolism: 2, 11
- Fatty Acid Degradation: 2, 3
- Riboflavin metabolism: 2, 1
- Carbon fixation in photosynthetic organisms: 2, 4
- Synthesis and degradation of ketone bodies: 2, 3
- Lipoic acid metabolism: 2, 2
- Butanoate metabolism: 2, 3
- Lysine degradation: 2, 2
- ATP biosynthesis: 2, 8
- D-Alanine metabolism: 2, 2
- aerobic respiration I (cytochrome c): 2, 1
- Glycerolipid metabolism: 2, 6
- superpathway of chorismate metabolism: 2, 0
- L-methionine biosynthesis I: 2, 0
- Benzoate degradation: 1, 1
- S-adenosyl-L-methionine cycle I: 1, 1
- Histidine metabolism: 1, 1
- (aminomethyl)phosphonate degradation: 1, 1
- L-lysine biosynthesis I: 1, 1
- glycerol degradation I: 1, 1
- superoxide radicals degradation: 1, 1
- Ascorbate and aldarate metabolism: 1, 1
- Aminoacyl-tRNA biosynthesis: 1, 1
- rubber biosynthesis: 1, 1
- glycerol degradation V: 1, 4
- heterolactic fermentation: 1, 1
- Thiamine metabolism: 1, 1
- ophiobolin F biosynthesis: 1, 2
- enterobacterial common antigen biosynthesis: 1, 1
- L-ascorbate degradation I (bacterial, anaerobic): 1, 3
- Lipopolysaccharide biosynthesis: 1, 1
- 9-decynoate biosynthesis: 1, 1
- sedoheptulose bisphosphate bypass: 1, 1
- pentose phosphate pathway (oxidative branch) I: 1, 1
- pyruvate fermentation to acetate and lactate I: 1, 4
- glycogen degradation I: 1, 2
- Tryptophan metabolism: 1, 0
- L-lysine degradation VII: 1, 0
- poly(ribitol phosphate) wall teichoic acid biosynthesis I (B. subtilis): 1, 0
- trehalose biosynthesis I: 1, 0
- pyridoxal 5'-phosphate biosynthesis II: 1, 0
- L-histidine degradation V: 1, 0
- L-cysteine degradation II: 1, 0

Biomass reaction biomass: 0.00719528 Siroheme + 0.00719528 Calomide + 0.00309563 glycerol teichoic acid (n=45), linked, unsubstituted + 0.0251172 Phosphatidylglycerol dioctadecanoyl + 0.00719528 Sulfate + 0.0251172 phosphatidylethanolamine dioctadecanoyl + 0.0251172 Stearoylcardiolipin (B. subtilis) + 0.00309563 glycerol teichoic acid (n=45), linked, D-ala substituted + 0.00309563 tcam + 0.00719528 Ca2+ + 0.00309563 glycerol teichoic acid (n=45), linked, glucose substituted + 0.0116907 dGTP + 0.00719528 S-Adenosyl-L-methionine + 0.409331 Glycine + 0.176189 L-Phenylalanine + RNA transcription + Protein biosynthesis + 0.161028 L-Proline + 0.00719528 Mn2+ + 0.00719528 Tetrahydrofolate + 0.00719528 FAD + 0.0544956 L-Tryptophan + 0.0151845 TTP + 0.0424026 GTP + 0.11104 L-Tyrosine + 0.186842 L-Threonine + 0.00309563 Stearoyllipoteichoic acid (n=24), linked, unsubstituted + 0.267561 L-Alanine + 0.0261242 CTP + 0.00309563 Stearoyllipoteichoic acid (n=24), linked, glucose substituted + 0.261005 L-Glutamine + 41.2914 ATP + 0.00719528 NADP + 0.056954 L-Cysteine + 0.00719528 Fe2+ + 0.00719528 BIOT + 0.193398 L-Arginine + 0.00719528 Heme + 0.00719528 Putrescine + 0.34746 L-Leucine + 0.00719528 UDP-N-acetylglucosamine + 0.00719528 CoA + 0.00719528 ACP + 0.00719528 Spermidine + 0.00309563 Stearoyllipoteichoic acid (n=24), linked, N-acetyl-D-glucosamine + 0.148326 L-Aspartate + 0.00719528 TPP + 0.00719528 Mg + 0.00309563 Bactoprenyl diphosphate + 0.00719528 NAD + DNA replication + 0.261005 L-Glutamate + 0.00309563 Peptidoglycan polymer (n subunits) + 0.0151845 dATP + 0.00719528 FMN + 0.00719528 K+ + 0.216753 L-Serine + 0.00719528 GSH + 0.00719528 Zn2+ + 0.00719528 Menaquinone 8 + 0.307716 L-Valine + 0.148326 L-Asparagine + 41.257 H+ + 0.00309563 Stearoyllipoteichoic acid (n=24), linked, D-alanine substituted + 0.0819482 L-Histidine + 0.113498 L-Methionine + 0.00719528 Cl- + 0.0116907 dCTP + 0.00719528 Riboflavin + 0.270429 L-Isoleucine + 0.0282247 UTP + 0.00719528 5-Methyltetrahydrofolate + 0.00719528 fe3 + 0.323695 L-Lysine + 0.00719528 10-Formyltetrahydrofolate + 0.00719528 Ubiquinone-8 + 0.00719528 Co2+ + 0.00719528 Cu2+ + 0.00719528 Pyridoxal phosphate + 0.00719528 2-Demethylmenaquinone 8 => 0.00719528 Cobinamide + 0.00719528 Dimethylbenzimidazole + Biomass + 41.2498 Phosphate + 0.00719528 apo-ACP + 41.257 ADP + 0.0123825 Peptidoglycan polymer (n-1 subunits) + 45.354 H2O + 0.184897 PPi